# Biosynthesis of amino acids - Vogesella sp. LIG4
KEGG pathway vol01230
Organism: Vogesella sp. LIG4
Projected from a reference pathway through KEGG orthologs, so not all of it need apply to this organism.
Only part of this genome's gene assignments is listed here.
Class: Pathway map

This map presents a modular architecture of the biosynthesis pathways of twenty amino acids, which may be viewed as consisting of the core part and its extensions. The core part is the KEGG module for conversion of three-carbon compounds from glyceraldehyde-3P to pyruvate, together with the pathways around serine and glycine. This KEGG module is the most conserved one in the KEGG MODULE database and is found in almost all the completely sequenced genomes. The extensions are the pathways containing the reaction modules RM001, RM033, RM032, and RM002 for biosynthesis of branched-chain amino acids (left) and basic amino acids (bottom), and the pathways for biosynthesis of histidine and aromatic amino acids (top right). It is interesting to note that the so-called essential amino acids that cannot be synthesized in human and other organisms generally appear in these extensions. Furthermore, the bottom extension of basic amino acids appears to be most divergent containing multiple pathways for lysine biosynthesis and multiple gene sets for arginine biosynthesis.

## Reactions
Chorismate => Anthranilate. Chorismate + Ammonia <=> Anthranilate + Pyruvate + H2O (R00985, EC 4.1.3.27). Catalysed by anthranilate synthase component II: PSELUDRAFT_3255.
Chorismate => Anthranilate. Chorismate + L-Glutamine <=> Anthranilate + Pyruvate + L-Glutamate (R00986, EC 4.1.3.27). Catalysed by anthranilate synthase component II: PSELUDRAFT_3255.
